Nucleotide salvage pathway in Staphylococcus aureus subsp aureus 11819 97
Subsystem of AGORA2 Staphylococcus aureus subsp aureus 11819 97, a genome-scale metabolic model of Staphylococcus aureus subsp aureus 11819 97, version 2.01. It holds 4 reactions and 4 genes.

- Adenine + 5-Phospho-alpha-D-ribose 1-diphosphate → AMP + Diphosphate in the cytosol. Adenine Phosphoribosyltransferase (EC 2.4.2.7, 2.4.2.8), encoded by MS7_RS08800.
- Guanine + 5-Phospho-alpha-D-ribose 1-diphosphate → GMP + Diphosphate in the cytosol. Guanine Phosphoribosyltransferase (EC 2.4.2.22, 2.4.2.7, 2.4.2.8), encoded by MS7_RS02660.
- Hypoxanthine + 5-Phospho-alpha-D-ribose 1-diphosphate → IMP + Diphosphate in the cytosol. Hypoxanthine Phosphoribosyltransferase (Hypoxanthine) (EC 2.4.2.8), encoded by MS7_RS02660.
- 5-Phospho-alpha-D-ribose 1-diphosphate + uracil → Diphosphate + UMP in the cytosol. uracil phosphoribosyltransferase (EC 2.4.2.9), encoded by (MS7_RS11415 or MS7_RS06175) and MS7_RS06175.